# Toluene degradation - Shigella flexneri 2003036
KEGG pathway sfn00623
Organism: Shigella flexneri 2003036 (Prokaryotes > Bacteria > Enterobacteria > Shigella)
Derived from the reference map by orthology, which does not show that the pathway is active here.
Class: Metabolism > Xenobiotics biodegradation and metabolism

Reactions:
- 3-Chloro-2-methyldienelactone => 3-Chloro-2-methylmaleylacetate. 3-Chloro-2-methyldienelactone + H2O <=> 3-Chloro-2-methylmaleylacetate (R09220, EC 3.1.1.45). Catalysed by carboxymethylenebutenolidase: SFy_4347, SFy_5575.
- 2-Chloro-5-methyl-cis-dienelactone => 2-Chloro-5-methylmaleylacetate. 2-Chloro-5-methyl-cis-dienelactone + H2O <=> 2-Chloro-5-methylmaleylacetate (R09222, EC 3.1.1.45). Catalysed by carboxymethylenebutenolidase: SFy_4347, SFy_5575.
